phosphopantothenate biosynthesis I in an organism or community that the file does not name
Subsystem of Leptolyngbya_sp.O-77 (paromita98/RECONSTRUCTION-OF-GENOME-SCALE-METABOLIC-MODEL), a genome-scale metabolic model of an organism or community that the file does not name. It holds 7 reactions and 4 genes.

1. 2-dehydropantoate formaldehyde-lyase (3-methyl-2-oxobutanoate-forming), EC 2.1.2.11
   Formaldehyde + 3-Methyl-2-oxobutanoate => 2-Dehydropantoate  (cytosol)
   Genes: NZ_AP017367_1_2969755_2970525

2. 5,10-Methylenetetrahydrofolate:3-methyl-2-oxobutanoate hydroxymethyltransferase, EC 2.1.2.11
   H2O + 5-10-Methylenetetrahydrofolate + 3-Methyl-2-oxobutanoate <=> Tetrahydrofolate + 2-Dehydropantoate  (cytosol)
   Genes: NZ_AP017367_1_2969755_2970525

3. (R)-Pantoate:NADP+ 2-oxidoreductase, EC 1.1.1.169
   NADP + Pantoate <=> H+ + NADPH + 2-Dehydropantoate  (cytosol)
   Genes: NZ_AP017367_1_297443_296577

4. (R)-Pantoate:beta-alanine ligase (AMP-forming), EC 6.3.2.1
   ATP + beta-Alanine + Pantoate => PPi + 2 H+ + AMP + PAN  (cytosol)
   Genes: NZ_AP017367_1_3356879_3358483

5. ATP:pantothenate 4'-phosphotransferase, EC 2.7.1.33
   ATP + PAN => H+ + ADP + 4-phosphopantothenate  (cytosol)
   Genes: NZ_AP017367_1_442722_443468

6. ATP:pantothenate 4'-phosphotransferase, EC 2.7.1.33
   ATP + Pantetheine => H+ + ADP + Phosphopantetheine  (cytosol)
   Genes: NZ_AP017367_1_442722_443468

7. ATP:pantothenate 4'-phosphotransferase, EC 2.7.1.33
   ATP + N-Pantothenoylcysteine => H+ + ADP + (R)-4'-Phosphopantothenoyl-L-cysteine  (cytosol)
   Genes: NZ_AP017367_1_442722_443468

Genes: NZ_AP017367_1_2969755_2970525, NZ_AP017367_1_297443_296577, NZ_AP017367_1_3356879_3358483, NZ_AP017367_1_442722_443468